One subsystem of blankName (SysBioChalmers/Yarrowia_Multifactor), a genome-scale metabolic model of Yarrowia lipolytica CLIB122: 47 reactions and 28 genes.

1. spermine synthase
   S-adenosylmethioninamine + spermidine -> H+_p+1 + 5'-S-methyl-5'-thioadenosine + spermine  (cytoplasm)
   Genes: YALI0E04763g

2. L-glutamate 5-semialdehyde dehydratase (reversible)
   H+_p+1 + H2O + 1-pyrroline-5-carboxylate -> L-glutamic 5-semialdehyde  (cytoplasm)

3. L-glutamate 5-semialdehyde dehydratase
   L-glutamic 5-semialdehyde -> H+_p+1 + H2O + 1-pyrroline-5-carboxylate  (cytoplasm)

4. allophanate hydrolase
   3 H+_p+1 + urea-1-carboxylic acid + H2O -> 2 ammonium + 2 CO2  (cytoplasm)
   Genes: YALI0B14619g

5. allophanate hydrolase
   3 H+_p+1 + urea-1-carboxylic acid + H2O -> 2 ammonium + 2 CO2  (cytoplasm)
   Genes: YALI0E07271g

6. allophanate hydrolase
   3 H+_p+1 + urea-1-carboxylic acid + H2O -> 2 ammonium + 2 CO2  (cytoplasm)
   Genes: YALI0E35156g

7. argininosuccinate synthase (reversible)
   H+_p+1 + diphosphate + (N(omega)-L-arginino)succinic acid + AMP -> ATP + L-aspartate + L-citrulline  (cytoplasm)
   Genes: YALIUNK2

8. argininosuccinate synthase
   ATP + L-aspartate + L-citrulline -> H+_p+1 + diphosphate + (N(omega)-L-arginino)succinic acid + AMP  (cytoplasm)
   Genes: YALIUNK2

9. glutamate-5-semialdehyde dehydrogenase
   H+_p+1 + NADPH + L-gamma-glutamyl phosphate -> phosphate + NADP(+) + L-glutamic 5-semialdehyde  (cytoplasm)
   Genes: YALI0E30481g

10. L-Glutamate 5-semialdehyde:NAD+ oxidoreductase
   NAD + H2O + L-glutamic 5-semialdehyde -> H+_p+1 + NADH + L-glutamate  (cytoplasm)
   Genes: YALI0F01672g

11. L-hydroxyproline reductase (NADP)
   2 H+_p+1 + NADPH + 1-pyrroline-3-hydroxy-5-carboxylic acid -> NADP(+) + L-proline  (cytoplasm)
   Genes: YALI0B14399g

12. ornithine decarboxylase
   H+_p+1 + ornithine -> CO2 + putrescine  (cytoplasm)
   Genes: YALI0B11330g

13. pyrroline-5-carboxylate reductase
   2 H+_p+1 + NADPH + 1-pyrroline-5-carboxylate -> NADP(+) + L-proline  (cytoplasm)
   Genes: YALI0B14399g

14. L-Glutamate 5-semialdehyde:NAD+ oxidoreductase (reversible)
   H+_p+1 + NADH + L-glutamate -> NAD + H2O + L-glutamic 5-semialdehyde  (cytoplasm)
   Genes: YALI0F01672g

15. L-Glutamate 5-semialdehyde:NAD+ oxidoreductase
   NAD + H2O + L-glutamic 5-semialdehyde -> H+_p+1 + NADH + L-glutamate  (cytoplasm)
   Genes: YALI0D18381g

16. L-Glutamate 5-semialdehyde:NAD+ oxidoreductase (reversible)
   H+_p+1 + NADH + L-glutamate -> NAD + H2O + L-glutamic 5-semialdehyde  (cytoplasm)
   Genes: YALI0D18381g

17. L-Glutamate 5-semialdehyde:NAD+ oxidoreductase
   NAD + H2O + L-glutamic 5-semialdehyde -> H+_p+1 + NADH + L-glutamate  (cytoplasm)
   Genes: YALI0B14289g

18. L-Glutamate 5-semialdehyde:NAD+ oxidoreductase (reversible)
   H+_p+1 + NADH + L-glutamate -> NAD + H2O + L-glutamic 5-semialdehyde  (cytoplasm)
   Genes: YALI0B14289g

19. glutamate 5-kinase
   ATP + L-glutamate -> ADP + L-gamma-glutamyl phosphate  (cytoplasm)
   Genes: YALI0A19206g

20. argininosuccinate lyase
   (N(omega)-L-arginino)succinic acid -> fumarate + L-arginine  (cytoplasm)
   Genes: YALI0D26367g

21. argininosuccinate lyase (reversible)
   fumarate + L-arginine -> (N(omega)-L-arginino)succinic acid  (cytoplasm)
   Genes: YALI0D26367g

22. arginase
   L-arginine + H2O -> urea + ornithine  (cytoplasm)
   Genes: YALI0E07535g

23. urea carboxylase
   ATP + bicarbonate + urea -> H+_p+1 + ADP + urea-1-carboxylic acid + phosphate  (cytoplasm)
   Genes: YALI0B14619g

24. urea carboxylase
   ATP + bicarbonate + urea -> H+_p+1 + ADP + urea-1-carboxylic acid + phosphate  (cytoplasm)
   Genes: YALI0E07271g

25. urea carboxylase
   ATP + bicarbonate + urea -> H+_p+1 + ADP + urea-1-carboxylic acid + phosphate  (cytoplasm)
   Genes: YALI0E35156g

26. ornithine carbamoyltransferase
   ornithine + carbamoyl phosphate -> H+_p+1 + L-citrulline + phosphate  (cytoplasm)
   Genes: YALI0D14894g

27. ornithine transaminase
   ornithine + 2-oxoglutarate -> L-glutamate + L-glutamic 5-semialdehyde  (cytoplasm)
   Genes: YALI0C04433g

28. spermine synthase
   S-adenosylmethioninamine + spermidine -> H+_p+1 + 5'-S-methyl-5'-thioadenosine + spermine  (cytoplasm)
   Genes: YALI0E33143g

29. amidase
   4-guanidinobutanamide + H2O -> 4-guanidinobutanoic acid + ammonium  (cytoplasm)
   Genes: YALI0F23441g

30. Aminobutyraldehyde dehydrogenase
   H2O + NAD + 4-aminobutanal -> 2 H+_p+1 + NADH + gamma-aminobutyrate  (mitochondrion)
   Genes: YALI0D07942g

31. L-4-hydroxyglutamate semialdehyde dehydrogenase (reversible)
   2 H+_p+1 + NADH + erythro-4-hydroxy-L-glutamic acid -> H2O + NAD + L-4-hydroxyglutamic semialdehyde  (mitochondrion)
   Genes: YALI0B09647g

32. L-4-hydroxyglutamate semialdehyde dehydrogenase
   H2O + NAD + L-4-hydroxyglutamic semialdehyde -> 2 H+_p+1 + NADH + erythro-4-hydroxy-L-glutamic acid  (mitochondrion)
   Genes: YALI0B09647g

33. N-acetyl-g-glutamyl-phosphate reductase
   NADPH + N-acetyl-L-gamma-glutamyl phosphate + H+_p+1 -> NADP(+) + 2-acetamido-5-oxopentanoate + phosphate  (mitochondrion)
   Genes: YALI0B17666g

34. acteylornithine transaminase
   2-acetamido-5-oxopentanoate + L-glutamate -> 2-oxoglutarate + N(2)-acetyl-L-ornithine  (mitochondrion)
   Genes: YALI0D22847g

35. L-erythro-4-hydroxyglutamate:2-oxoglutarate aminotransferase
   2-oxoglutarate + erythro-4-hydroxy-L-glutamic acid -> L-glutamate + 4-hydroxy-2-oxoglutarate  (mitochondrion)
   Genes: YALI0B02178g

36. N-acteylglutamate synthase
   L-glutamate + acetyl-CoA -> N-acetyl-L-glutamate + H+_p+1 + CoA  (mitochondrion)
   Genes: YALI0B16390g

37. acetylglutamate kinase
   N-acetyl-L-glutamate + ATP -> ADP + N-acetyl-L-gamma-glutamyl phosphate  (mitochondrion)
   Genes: YALI0B17666g

38. N-acteylglutamate synthase
   L-glutamate + acetyl-CoA -> N-acetyl-L-glutamate + H+_p+1 + CoA  (mitochondrion)
   Genes: YALI0E13057g

39. ornithine transacetylase
   N(2)-acetyl-L-ornithine + L-glutamate -> N-acetyl-L-glutamate + ornithine  (mitochondrion)
   Genes: YALI0E13057g

40. L-erythro-4-hydroxyglutamate:2-oxoglutarate aminotransferase
   2-oxoglutarate + erythro-4-hydroxy-L-glutamic acid -> L-glutamate + 4-hydroxy-2-oxoglutarate  (mitochondrion)
   Genes: YALI0F29337g

41. Aminobutyraldehyde dehydrogenase
   H2O + NAD + 4-aminobutanal -> 2 H+_p+1 + NADH + gamma-aminobutyrate  (mitochondrion)
   Genes: YALI0F04444g

42. L-1-pyrroline-3-hydroxy-5-carboxylate dehydrogenase
   2 H2O + NAD + 1-pyrroline-3-hydroxy-5-carboxylic acid -> H+_p+1 + NADH + erythro-4-hydroxy-L-glutamic acid  (mitochondrion)
   Genes: YALI0B09647g

43. L-erythro-4-hydroxyglutamate:2-oxoglutarate aminotransferase
   2-oxoglutarate + erythro-4-hydroxy-L-glutamic acid -> L-glutamate + 4-hydroxy-2-oxoglutarate  (cytoplasm)
   Genes: YALI0B02178g

44. L-erythro-4-hydroxyglutamate:2-oxoglutarate aminotransferase
   2-oxoglutarate + erythro-4-hydroxy-L-glutamic acid -> L-glutamate + 4-hydroxy-2-oxoglutarate  (cytoplasm)
   Genes: YALI0F29337g

45. L-erythro-4-hydroxyglutamate:2-oxoglutarate aminotransferase
   2-oxoglutarate + erythro-4-hydroxy-L-glutamic acid -> L-glutamate + 4-hydroxy-2-oxoglutarate  (peroxisome)
   Genes: YALI0B02178g

46. L-erythro-4-hydroxyglutamate:2-oxoglutarate aminotransferase
   2-oxoglutarate + erythro-4-hydroxy-L-glutamic acid -> L-glutamate + 4-hydroxy-2-oxoglutarate  (peroxisome)
   Genes: YALI0F29337g

47. proline oxidase (NAD)
   FAD + L-proline -> 1-pyrroline-5-carboxylate + FADH2  (mitochondrion)
   Genes: YALI0B09625g

Subsystem: Arginine and proline metabolism